Pathway: Bacterial chemotaxis - Rossellomorea sp. DA94
KEGG pathway rod02030
Organism: Rossellomorea sp. DA94 (Prokaryotes > Bacteria > Bacilli > Rossellomorea)
The steps and any description are KEGG's general ones. This genome's genes are matched to them by orthology.
Only part of this genome's gene assignments is listed here.
Class: Cellular Processes > Cell motility

Interactions and regulation (reference wiring, genes placed by orthology):
  Key: -> activation, -| inhibition, => induced expression, =| repressed expression, --- binding, -+- dissociation, ..> indirect effect, -/- lost interaction, ... state change.
  P8596_10155 [cheA] -> P8596_10150 [cheB] (phosphorylation)
  the complex of fliY + fliM + fliG ..> the complex of motA/motP + motB/motS
  D-Ribose -> rbsB

Genes:
  fliG (P8596_10040): flagellar motor switch protein FliG [K02410]
  fliM (P8596_10095): flagellar motor switch protein FliM [K02416]
  fliY (P8596_10100): flagellar motor switch protein FliN [K02417]
  motA (P8596_02965): chemotaxis protein MotA [K02556]
  motP (P8596_19005): chemotaxis protein MotA [K02556]
  motB (P8596_02970): chemotaxis protein MotB [K02557]
  motS (P8596_19000): chemotaxis protein MotB [K02557]
  P8596_10155: chemotaxis protein CheA [K03407; EC 2.7.13.3]
  P8596_10150: chemotaxis response regulator protein-glutamate methylesterase [K03412; EC 3.1.1.61, 3.5.1.44]
  rbsB (P8596_18145): ribose transport system substrate-binding protein [K10439]
